inosine-5'-phosphate biosynthesis III in [Clostridium] innocuum
Subsystem of Clostridium_innocuum_HFG2 (aitorres2/Analysis-of-Metabolic-Interactions-in-a-Synthetic-Consortium-Including-Butyrogenic-Gut-Microbes), a genome-scale metabolic model of [Clostridium] innocuum. It holds 4 reactions and 3 genes.

1. N6-(1,2-dicarboxyethyl)AMP AMP-lyase (fumarate-forming), EC 4.3.2.2
   Adenylosuccinate ⇌ AMP + Fumarate  (cytosol)
   Genes: contig_3_160651_162078
   KEGG R01083; MetaNetX MNXR95493

2. 1-(5'-Phosphoribosyl)-5-amino-4-(N-succinocarboxamide)-imidazole AMP-lyase, EC 4.3.2.2
   SAICAR ⇌ H+ + Fumarate + AICAR  (cytosol)
   Genes: contig_3_160651_162078
   MetaNetX MNXR95494

3. IMP 1,2-hydrolase (decyclizing), EC 3.5.4.10
   H2O + IMP ⇌ FAICAR  (cytosol)
   Genes: contig_56_137709_139238
   KEGG R01127; MetaNetX MNXR100783

4. 1-(5-Phosphoribosyl)-5-amino-4-carboxyimidazole:L-aspartate ligase (ADP-forming), EC 6.3.2.6
   ATP + L-Aspartate + 5'-Phosphoribosyl-4-carboxy-5-aminoimidazole → Phosphate + H+ + ADP + SAICAR  (cytosol)
   Genes: contig_3_159905_160603
   MetaNetX MNXR103158